Cardiolipin Biosynthesis CL(16:1(9Z)/18:4(6Z,9Z,12Z,15Z)/20:5(5Z,8Z,11Z,14Z,17Z)/18:0) (SMP0210537, PW212230)

Organism: Homo sapiens
Category: Metabolite Pathway / Metabolic

Reactions among these elements
1. Dihydroxyacetone phosphate + NADH => Glycerol 3-phosphate + NAD; catalyst: Glycerol-3-phosphate dehydrogenase [NAD(+)], cytoplasmic (GPD1)
2. LysoPA(16:1(9Z)/0:0) + Stearidonoyl-CoA => Coenzyme A + PA(16:1(9Z)/18:4(6Z,9Z,12Z,15Z)); catalyst: 1-Acyl-sn-glycerol-3-phosphate acyltransferase epsilon

Proteins
Glycerol-3-phosphate dehydrogenase [NAD(+)], cytoplasmic (GPD1, P21695); 1-Acyl-sn-glycerol-3-phosphate acyltransferase epsilon (AGPAT5, Q9NUQ2); Phosphatidate cytidylyltransferase 2 (CDS2, O95674); CDP-diacylglycerol--glycerol-3-phosphate 3-phosphatidyltransferase, mitochondrial (PGS1, Q32NB8); Phosphatidylglycerophosphatase and protein-tyrosine phosphatase 1 (PTPMT1, Q8WUK0); Cardiolipin synthase (CRLS1, Q9UJA2); Glycerol-3-phosphate acyltransferase

Genes in the diagram
GPAM

Metabolites
Coenzyme A; Cytidine monophosphate; Cytidine triphosphate; Dihydroxyacetone phosphate; Glycerol 3-phosphate; Hydrogen Ion; LysoPA(16:1(9Z)/0:0); NAD; NADH; PA(16:1(9Z)/18:4(6Z,9Z,12Z,15Z)); PG(16:0/16:0); Phosphate; Pyrophosphate; Stearidonoyl-CoA; Water

Description
Cardiolipin (CL) is an important component of the inner mitochondrial membrane where it constitutes about 20% of the total lipid composition. It is essential for the optimal function of numerous enzymes that are involved in mitochondrial energy metabolism (Wikipedia). Cardiolipin biosynthesis occurs mainly in the mitochondria, but there also exists an alternative synthesis route for CDP-diacylglycerol that takes place in the endoplasmic reticulum. This second route may supplement this pathway. All membrane-localized enzymes are coloured dark green in the image. First, dihydroxyacetone phosphate (or glycerone phosphate) from glycolysis is used by the cytosolic enzyme glycerol-3-phosphate dehydrogenase [NAD(+)] to synthesize sn-glycerol 3-phosphate. Second, the mitochondrial outer membrane enzyme glycerol-3-phosphate acyltransferase esterifies an acyl-group to the sn-1 position of sn-glycerol 3-phosphate to form 1-acyl-sn-glycerol 3-phosphate (lysophosphatidic acid or LPA). Third, the enzyme 1-acyl-sn-glycerol-3-phosphate acyltransferase converts LPA into phosphatidic acid (PA or 1,2-diacyl-sn-glycerol 3-phosphate) by esterifying an acyl-group to the sn-2 position of the glycerol backbone. PA is then transferred to the inner mitochondrial membrane to continue cardiolipin synthesis. Fourth, magnesium-dependent phosphatidate cytidylyltransferase catalyzes the conversion of PA into CDP-diacylglycerol. Fifth, CDP-diacylglycerol--glycerol-3-phosphate 3-phosphatidyltransferase synthesizes phosphatidylglycerophosphate (PGP). Sixth, phosphatidylglycerophosphatase and protein-tyrosine phosphatase dephosphorylates PGP to form phosphatidylglycerol (PG). Last, cardiolipin synthase catalyzes the synthesis of cardiolipin by transferring a phosphatidyl group from a second CDP-diacylglycerol to PG. It requires a divalent metal cation cofactor.

References
PMID 16678169, PMID 21173190, PMID 22409430, PMID 16460752, PMID 24549054, PMID 7772607, PMID 14702039, PMID 17974005